A KEGG organism pathway
Organism: Staphylococcus hominis (Prokaryotes > Bacteria > Bacilli > Staphylococcus)
Derived from the reference map by orthology, which does not show that the pathway is active here.

[Reaction sequence 1]
(1) D-Fructose 6-phosphate => D-Glucosamine 6-phosphate. L-Glutamine + D-Fructose 6-phosphate <=> L-Glutamate + D-Glucosamine 6-phosphate (R00768, EC 2.6.1.16). Catalysed by glutamine---fructose-6-phosphate transaminase (isomerizing): glmS (EGX58_07870).
(2) D-Glucosamine 6-phosphate => alpha-D-Glucosamine 1-phosphate. alpha-D-Glucosamine 1-phosphate <=> D-Glucosamine 6-phosphate (R02060, EC 5.4.2.10). Catalysed by phosphoglucosamine mutase: EGX58_07865.
(3) alpha-D-Glucosamine 1-phosphate => N-Acetyl-alpha-D-glucosamine 1-phosphate. Acetyl-CoA + alpha-D-Glucosamine 1-phosphate <=> CoA + N-Acetyl-alpha-D-glucosamine 1-phosphate (R05332, EC 2.3.1.157). Catalysed by bifunctional UDP-N-acetylglucosamine pyrophosphorylase / glucosamine-1-phosphate N-acetyltransferase: glmU (EGX58_03870).
(4) N-Acetyl-alpha-D-glucosamine 1-phosphate => UDP-N-acetyl-alpha-D-glucosamine. UTP + N-Acetyl-alpha-D-glucosamine 1-phosphate <=> Diphosphate + UDP-N-acetyl-alpha-D-glucosamine (R00416, EC 2.7.7.23). Catalysed by bifunctional UDP-N-acetylglucosamine pyrophosphorylase / glucosamine-1-phosphate N-acetyltransferase: glmU.
(5) UDP-N-acetyl-alpha-D-glucosamine => UDP-N-acetyl-3-(1-carboxyvinyl)-D-glucosamine. Phosphoenolpyruvate + UDP-N-acetyl-alpha-D-glucosamine <=> UDP-N-acetyl-3-(1-carboxyvinyl)-D-glucosamine + Orthophosphate (R00660, EC 2.5.1.7). Catalysed by UDP-N-acetylglucosamine 1-carboxyvinyltransferase: EGX58_08005, murA (EGX58_08125).
(6) UDP-N-acetyl-3-(1-carboxyvinyl)-D-glucosamine => UDP-N-acetylmuramate. UDP-N-acetylmuramate + NAD+ <=> UDP-N-acetyl-3-(1-carboxyvinyl)-D-glucosamine + NADH + H+ (R03191, EC 1.3.1.98). Catalysed by UDP-N-acetylmuramate dehydrogenase: EGX58_02595. Alternatively: UDP-N-acetylmuramate + NADP+ <=> UDP-N-acetyl-3-(1-carboxyvinyl)-D-glucosamine + NADPH + H+ (R03192, EC 1.3.1.98). Catalysed by UDP-N-acetylmuramate dehydrogenase: EGX58_02595.

[Reaction sequence 2]
(1) alpha-D-Glucose => alpha-D-Glucose 6-phosphate. ATP + alpha-D-Glucose <=> ADP + alpha-D-Glucose 6-phosphate (R01786, EC 2.7.1.2). Catalysed by glucokinase: EGX58_10265.
(2) alpha-D-Glucose 6-phosphate => D-Glucose 1-phosphate. D-Glucose 1-phosphate <=> alpha-D-Glucose 6-phosphate (R00959, EC 5.4.2.2). Catalysed by phosphoglucomutase: EGX58_05340.
(3) D-Glucose 1-phosphate => UDP-glucose. UTP + D-Glucose 1-phosphate <=> Diphosphate + UDP-glucose (R00289, EC 2.7.7.9). Catalysed by UTP--glucose-1-phosphate uridylyltransferase: EGX58_06425.

[Reaction sequence 3 (genes listed for only part of it)]
(1) UDP-N-acetyl-alpha-D-glucosamine => UDP-N-acetyl-2-amino-2-deoxy-D-glucuronate. UDP-N-acetyl-alpha-D-glucosamine + 2 NAD+ + H2O <=> UDP-N-acetyl-2-amino-2-deoxy-D-glucuronate + 2 NADH + 2 H+ (R00421, EC 1.1.1.136). Catalysed by UDP-N-acetyl-D-glucosamine/UDP-N-acetyl-D-galactosamine dehydrogenase: EGX58_05715.
(2) UDP-N-acetyl-2-amino-2-deoxy-D-glucuronate <=> UDP-N-acetyl-D-galactosaminuronic acid. Reaction R08706. No gene is listed for this step.
(3) From the substrate of step 1: UDP-N-acetyl-alpha-D-glucosamine <=> UDP-N-acetyl-D-galactosamine. Reaction R00418. No gene is listed for this step.
(4) UDP-N-acetyl-D-galactosamine => UDP-N-acetyl-D-galactosaminuronic acid. UDP-N-acetyl-D-galactosamine + 2 NAD+ + H2O <=> UDP-N-acetyl-D-galactosaminuronic acid + 2 NADH + 2 H+ (R06894, EC 1.1.1.-). Catalysed by UDP-N-acetyl-D-glucosamine/UDP-N-acetyl-D-galactosamine dehydrogenase: EGX58_05715.

[Further reactions]
  UDP-N-acetyl-alpha-D-glucosamine => UDP-2-acetamido-4-dehydro-2,6-dideoxyglucose. UDP-N-acetyl-alpha-D-glucosamine <=> UDP-2-acetamido-4-dehydro-2,6-dideoxyglucose + H2O (R10266, EC 4.2.1.135). Catalysed by UDP-N-acetylglucosamine 4,6-dehydratase: EGX58_05675.
  D-Fructose 6-phosphate <=> D-Mannose 6-phosphate. D-Mannose 6-phosphate <=> D-Fructose 6-phosphate (R00772, EC 5.3.1.8). Catalysed by mannose-6-phosphate isomerase: EGX58_07910.
  UDP-glucuronate <=> UDP-D-galacturonate (R01385, EC 5.1.3.6). Catalysed by UDP-glucuronate 4-epimerase: EGX58_05700.
  UDP-N-acetyl-alpha-D-glucosamine <=> UDP-N-acetyl-D-mannosamine (R00420, EC 5.1.3.14). Catalysed by UDP-N-acetylglucosamine 2-epimerase (non-hydrolysing): EGX58_08070.
  UDP-glucose <=> UDP-alpha-D-galactose (R00291, EC 5.1.3.2). Catalysed by UDP-glucose 4-epimerase: EGX58_06110.
  alpha-D-Glucose 6-phosphate <=> D-Fructose 6-phosphate (R13199, EC 5.3.1.9). Catalysed by glucose-6-phosphate isomerase: EGX58_02010.
  D-Fructose => D-Fructose 6-phosphate. ATP + D-Fructose <=> ADP + D-Fructose 6-phosphate (R00760, EC 2.7.1.4). Catalysed by fructokinase: EGX58_08405.

The pathway described above: Biosynthesis of nucleotide sugars - Staphylococcus hominis
KEGG pathway shom01250
Class: Pathway map

[Modules complete in this genome]
  UDP-Glc biosynthesis, Glc => UDP-Glc (M00549)
  UDP-GlcNAc biosynthesis, prokaryotes, Fru-6P => UDP-GlcNAc (M00909)
  UDP-MurNAc biosynthesis, Fru-6P => UDP-MurNAc (M00995)
